Glutamate metabolism in Roseobacter litoralis
Subsystem of Roseobacter-litoralis-strain-B14 (27410/27410-2020-group-project-group11_-roseobacter), a genome-scale metabolic model of Roseobacter litoralis. It holds 5 reactions and 12 genes.
The model file names no subsystems; reactions are grouped by the subsystem or pathway that their identifiers have in BiGG, VMH, KEGG or MetaCyc, so a group may be only a fragment of its pathway.

1. Glutamine synthetase, EC 6.3.1.2
   ATP + L-Glutamate + Ammonium → ADP + L-Glutamine + H+ + Phosphate  (cytosol)
   Genes: WP_187430249.1 or WP_187430813.1 or WP_187431262.1 or (WP_187430813.1 and WP_187432223.1)

2. Glutamate synthase  NADH2, EC 1.4.1.14
   2-Oxoglutarate + L-Glutamine + H+ + NADH → 2 L-Glutamate + NAD+  (cytosol)
   Genes: WP_187428889.1 or WP_187429114.1 or WP_187429557.1

3. Glutamate dehydrogenase  NAD, EC 1.4.1.4
   L-Glutamate + H2O + NAD+ → 2-Oxoglutarate + H+ + NADH + Ammonium  (cytosol)
   Genes: WP_187429670.1 or WP_187429681.1

4. Glutamate dehydrogenase (NADP), EC 1.4.1.4
   L-Glutamate + H2O + NADP+ ⇌ 2-Oxoglutarate + H+ + NADPH + Ammonium  (cytosol)
   Genes: WP_187429681.1

5. Glutamate synthase (NADPH), EC 1.4.1.13
   2-Oxoglutarate + L-Glutamine + H+ + NADPH → 2 L-Glutamate + NADP+  (cytosol)
   Genes: WP_187429111.1 or WP_187429114.1 or WP_187430812.1 or (WP_187428985.1 and WP_187430812.1) or (WP_187429111.1 and WP_187429114.1)